One subsystem of Bacteroides thetaiotaomicron VPI-5482 (mmundy42/cobrababel), a genome-scale metabolic model of Bacteroides thetaiotaomicron: 15 reactions and 13 genes.
The model file names no subsystems; reactions are grouped by the subsystem or pathway that their identifiers have in BiGG, VMH, KEGG or MetaCyc, so a group may be only a fragment of its pathway.

1. histidinol-phosphatase, EC 3.1.3.15
   H2O + L-Histidinol phosphate → L-Histidinol + phosphate  (cytosol)
   Genes: 6666666.58896.peg.219 or 6666666.58896.peg.4543

2. L-histidinol:NAD+ oxidoreductase
   L-Histidinol + NAD+ ⇌ H+ + L-Histidinal + NADH  (cytosol)
   Genes: 6666666.58896.peg.217

3. L-histidinal:NAD+ oxidoreductase
   H2O + L-Histidinal + NAD+ → 2 H+ + L-histidine + NADH  (cytosol)
   Genes: 6666666.58896.peg.217

4. histidase, EC 4.3.1.3
   L-histidine → Ammonium + Urocanate  (cytosol)
   Genes: 6666666.58896.peg.2878

5. Urocanase, EC 2.7.4.14
   H2O + Urocanate → 4-Imidazolone-5-propanoate  (cytosol)
   Genes: 6666666.58896.peg.2882

6. Imidazolonepropionase, EC 3.5.2, 3.5.2.7
   4-Imidazolone-5-propanoate + H2O → N-Formimidoyl-L-glutamate + H+  (cytosol)
   Genes: 6666666.58896.peg.2880

7. histidinol dehydrogenase, EC 1.1.1.23
   H2O + L-Histidinol + 2 NAD+ → 3 H+ + L-histidine + 2 NADH  (cytosol)
   Genes: 6666666.58896.peg.217

8. iad[c] amidohydrolase, EC 3.5.1.4
   H2O + Indole-3-acetamide → indole-3-acetate + Ammonium  (cytosol)
   Genes: 6666666.58896.peg.920

9. phosphoribosylpyrophosphate synthetase, EC 2.7.6.1
   ATP + alpha-D-Ribose 5-phosphate ⇌ AMP + H+ + 5-Phospho-alpha-D-ribose 1-diphosphate  (cytosol)
   Genes: 6666666.58896.peg.789

10. ATP phosphoribosyltransferase, EC 2.4.2.17
   ATP + 5-Phospho-alpha-D-ribose 1-diphosphate → Diphosphate + 1-(5-Phosphoribosyl)-ATP  (cytosol)
   Genes: 6666666.58896.peg.216

11. phosphoribosyl-ATP pyrophosphatase, EC 3.6.1.31
   H2O + 1-(5-Phosphoribosyl)-ATP → H+ + Diphosphate + 1-(5-Phosphoribosyl)-AMP  (cytosol)
   Genes: 6666666.58896.peg.1464 and 6666666.58896.peg.1464

12. phosphoribosyl-AMP cyclohydrolase, EC 3.5.4.19
   H2O + 1-(5-Phosphoribosyl)-AMP → 1-(5-Phosphoribosyl)-5-[(5-phosphoribosylamino)methylideneamino]imidazole-4-carboxamide  (cytosol)
   Genes: 6666666.58896.peg.1464 and 6666666.58896.peg.1464

13. 1-(5-phosphoribosyl)-5-[(5-phosphoribosylamino)methylideneamino)imidazole-4-carboxamide isomerase, EC 5.3.1.16
   1-(5-Phosphoribosyl)-5-[(5-phosphoribosylamino)methylideneamino]imidazole-4-carboxamide ⇌ 5-[(5-phospho-1-deoxyribulos-1-ylamino)methylideneamino]-1-(5-phosphoribosyl)imidazole-4-carboxamide  (cytosol)
   Genes: 6666666.58896.peg.1466

14. Imidazole-glycerol-3-phosphate synthase, EC 2.4.2.-
   L-glutamine + 5-[(5-phospho-1-deoxyribulos-1-ylamino)methylideneamino]-1-(5-phosphoribosyl)imidazole-4-carboxamide → 5-Amino-1-(5-Phospho-D-ribosyl)imidazole-4-carboxamide + D-erythro-1-(Imidazol-4-yl)glycerol 3-phosphate + L-glutamate(1-) + H+  (cytosol)
   Genes: 226186.12.peg.2480 or 6666666.58896.peg.4551

15. imidazoleglycerol-phosphate dehydratase, EC 4.2.1.19
   D-erythro-1-(Imidazol-4-yl)glycerol 3-phosphate → H2O + 3-(Imidazol-4-yl)-2-oxopropyl phosphate  (cytosol)
   Genes: 6666666.58896.peg.219

Subsystem: Histidine metabolism